Pentose phosphate pathway in Bacillus infantis NRRL B 14911
Subsystem of EMBL GEMs Bacillus infantis NRRL B 14911, a genome-scale metabolic model of Bacillus infantis NRRL B 14911. It holds 10 reactions and 13 genes.
The model file names no subsystems; reactions are grouped by the subsystem or pathway that their identifiers have in BiGG, VMH, KEGG or MetaCyc, so a group may be only a fragment of its pathway.

- 2-Dehydro-3-deoxy-D-gluconate 6-phosphate => Glyceraldehyde 3-phosphate + Pyruvate in the cytosol. 2-dehydro-3-deoxy-phosphogluconate aldolase (EC 4.1.2.55), encoded by ACZZZ1_RS22375 or WP_022543773.1.
- Glyceraldehyde 3-phosphate + Sedoheptulose 7-phosphate <=> D-Erythrose 4-phosphate + D-Fructose 6-phosphate in the cytosol. Transaldolase (EC 2.2.1.2), encoded by fsa or WP_009792840.1.
- D-Erythrose 4-phosphate + D-Xylulose 5-phosphate <=> D-Fructose 6-phosphate + Glyceraldehyde 3-phosphate in the cytosol. Transketolase (EC 2.2.1.1), encoded by tkt.
- Alpha-D-Ribose 5-phosphate + D-Xylulose 5-phosphate <=> Glyceraldehyde 3-phosphate + Sedoheptulose 7-phosphate in the cytosol. Transketolase (EC 2.2.1.1), encoded by tkt.
- D-Glucose 6-phosphate + Nicotinamide adenine dinucleotide phosphate <=> 6-phospho-D-glucono-1,5-lactone + H+ + Nicotinamide adenine dinucleotide phosphate - reduced in the cytosol. Glucose 6-phosphate dehydrogenase (EC 1.1.1.49), encoded by WP_041825238.1.
- 6-phospho-D-glucono-1,5-lactone + H2O => 6-Phospho-D-gluconate + H+ in the cytosol. 6-phosphogluconolactonase (EC 3.1.1.31), encoded by WP_009795707.1.
- 6-Phospho-D-gluconate + Nicotinamide adenine dinucleotide phosphate => CO2 + Nicotinamide adenine dinucleotide phosphate - reduced + D-Ribulose 5-phosphate in the cytosol. Phosphogluconate dehydrogenase (EC 1.1.1.44), encoded by WP_009794716.1 or WP_009795044.1.
- D-Ribulose 5-phosphate <=> D-Xylulose 5-phosphate in the cytosol. Ribulose 5-phosphate 3-epimerase (EC 5.1.3.1), encoded by rpe.
- Alpha-D-Ribose 5-phosphate <=> D-Ribulose 5-phosphate in the cytosol. Ribose-5-phosphate isomerase (EC 5.3.1.6), encoded by WP_009792619.1 or WP_009792791.1.
- D-Glucose 6-phosphate <=> Beta D glucose 6 phosphate in the cytosol. Glucose 6 phosphate isomerase (EC 5.3.1.9), encoded by ACZZZ1_RS20355.